Cardiolipin Biosynthesis CL(16:0/16:0/17:0cycw7/14:0) (SMP0676945)

Organism: Shewanella denitrificans (strain OS217 / ATCC BAA-1090 / DSM 15013)
Category: Metabolite Pathway / Metabolic
Propagated by homology from SMP0641420

Summary:
Phospholipids are membrane components in E. coli. The major phospholipids of E. coli are phosphatidylethanolamine, phosphatidylglycerol, and cardiolipin. All phospholipids contain sn-glycerol-3-phosphate esterified with fatty acids at the sn-1 and sn-2 positions. The reaction starts from a glycerone phosphate (dihydroxyacetone phosphate) produced in glycolysis. The glycerone phosphate is transformed into an sn-glycerol 3-phosphate (glycerol 3 phosphate) by NADPH-driven glycerol-3-phosphate dehydrogenase. sn-Glycerol 3-phosphate is transformed to a 1-acyl-sn-glycerol 3-phosphate (lysophosphatidic acid). This can be achieved by an sn-glycerol-3-phosphate acyltransferase that interacts either with a long-chain acyl-CoA or with an acyl-[acp]. The 1-acyl-sn-glycerol 3-phosphate is transformed into a 1,2-diacyl-sn-glycerol 3-phosphate (phosphatidic acid) through a 1-acylglycerol-3-phosphate O-acyltransferase. This compound is then converted into a CPD-diacylglycerol through a CTP phosphatidate cytididyltransferase. CPD-diacylglycerol can be transformed either into an L-1-phosphatidylserine or an L-1-phosphatidylglycerol-phosphate through a phosphatidylserine synthase or a phosphatidylglycerophosphate synthase, respectively. The L-1-phosphatidylserine transforms into L-1-phosphatidylethanolamine through a phosphatidylserine decarboxylase. On the other hand, L-1-phosphatidylglycerol-phosphate gets transformed into an L-1-phosphatidyl-glycerol through a phosphatidylglycerophosphatase. These 2 products combine to produce a cardiolipin and an ethanolamine. The L-1 phosphatidyl-glycerol can also interact with cardiolipin synthase resulting in a glycerol and a cardiolipin.